Pathway: Microbial metabolism in diverse environments - Haloimpatiens lingqiaonensis
KEGG pathway hlq01120
Organism: Haloimpatiens lingqiaonensis (Prokaryotes > Bacteria > Clostridia > Haloimpatiens)
Genes are placed on KEGG's reference pathway by orthology. The organism may not use every step.
Only part of this genome's gene assignments is listed here.
Class: Pathway map

Reactions
  Acetaldehyde <=> Acetyl-CoA. Acetaldehyde + CoA + NAD+ <=> Acetyl-CoA + NADH + H+ (R00228, EC 1.2.1.10). Catalysed by acetaldehyde dehydrogenase / alcohol dehydrogenase: adhE (ACHF1L_01615), adhE (ACHF1L_09360).
  3-Phospho-D-glyceroyl phosphate <=> D-Glyceraldehyde 3-phosphate. D-Glyceraldehyde 3-phosphate + Orthophosphate + NAD+ <=> 3-Phospho-D-glyceroyl phosphate + NADH + H+ (R01061, EC 1.2.1.12). Catalysed by glyceraldehyde 3-phosphate dehydrogenase (phosphorylating): gap (ACHF1L_12440).
  D-Glyceraldehyde 3-phosphate <=> Glycerone phosphate (R01015, EC 5.3.1.1). Catalysed by triosephosphate isomerase (TIM): tpiA (ACHF1L_12430).
  CO2 <=> CO. CO + H2O + 2 Oxidized ferredoxin <=> CO2 + 2 Reduced ferredoxin + 2 H+ (R07157, EC 1.2.7.4). Catalysed by anaerobic carbon-monoxide dehydrogenase catalytic subunit: cooS (ACHF1L_09395).
  L-Glutamate <=> L-Glutamyl-tRNA(Glu). tRNA(Glu) + L-Glutamate + ATP <=> L-Glutamyl-tRNA(Glu) + Diphosphate + AMP (R05578, EC 6.1.1.17). Catalysed by glutamyl-tRNA synthetase: gltX (ACHF1L_12315).
  Ethanol <=> Acetaldehyde. Ethanol + NAD+ <=> Acetaldehyde + NADH + H+ (R00754, EC 1.1.1.1). Catalysed by acetaldehyde dehydrogenase / alcohol dehydrogenase: adhE.
  Butanal <=> Butanoyl-CoA. Butanal + CoA + NAD+ <=> Butanoyl-CoA + NADH + H+ (R01172, EC 1.2.1.10). Catalysed by acetaldehyde dehydrogenase / alcohol dehydrogenase: adhE.
  trans-3-Chloro-2-propene-1-ol <=> trans-3-Chloroallyl aldehyde. trans-3-Chloro-2-propene-1-ol + NAD+ <=> trans-3-Chloroallyl aldehyde + NADH + H+ (R05233, EC 1.1.1.1). Catalysed by acetaldehyde dehydrogenase / alcohol dehydrogenase: adhE.
  cis-3-Chloro-2-propene-1-ol <=> cis-3-Chloroallyl aldehyde. cis-3-Chloro-2-propene-1-ol + NAD+ <=> cis-3-Chloroallyl aldehyde + NADH + H+ (R05234, EC 1.1.1.1). Catalysed by acetaldehyde dehydrogenase / alcohol dehydrogenase: adhE.
  1-Hydroxymethylnaphthalene <=> 1-Naphthaldehyde. 1-Hydroxymethylnaphthalene + NAD+ <=> 1-Naphthaldehyde + NADH + H+ (R06917, EC 1.1.1.1). Catalysed by acetaldehyde dehydrogenase / alcohol dehydrogenase: adhE.
  (2-Naphthyl)methanol <=> 2-Naphthaldehyde. (2-Naphthyl)methanol + NAD+ <=> 2-Naphthaldehyde + NADH + H+ (R06927, EC 1.1.1.1). Catalysed by acetaldehyde dehydrogenase / alcohol dehydrogenase: adhE.
  2,4-Diamino-6-nitrotoluene <=> 2,4-Diamino-6-hydroxylaminotoluene (R08034, EC 1.2.7.4). Catalysed by anaerobic carbon-monoxide dehydrogenase catalytic subunit: cooS.
